Pathway: Ribosome - Methanosarcina barkeri Fusaro
KEGG pathway mba03010
Organism: Methanosarcina barkeri Fusaro (Prokaryotes > Archaea > Methanobacteriota > Methanosarcina)
Projected from a reference pathway through KEGG orthologs, so not all of it need apply to this organism.
Class: Genetic Information Processing > Translation

Genes
- Mbar_AR0023: 16S ribosomal RNA [K01977]
- Mbar_AR0042: 16S ribosomal RNA [K01977]
- Mbar_AR0072: 16S ribosomal RNA [K01977]
- Mbar_AR0022: 23S ribosomal RNA [K01980]
- Mbar_AR0043: 23S ribosomal RNA [K01980]
- Mbar_AR0070: 23S ribosomal RNA [K01980]
- Mbar_AR0021: 5S ribosomal RNA [K01985]
- Mbar_AR0044: 5S ribosomal RNA [K01985]
- Mbar_AR0069: 5S ribosomal RNA [K01985]
- Mbar_A2127: SSU ribosomal protein S3AE [K02984]
- Mbar_A0098: SSU ribosomal protein S4E [K02987]
- Mbar_A3383: SSU ribosomal protein S6E [K02991]
- Mbar_A3465: SSU ribosomal protein S8E [K02995]
- Mbar_A1149: SSU ribosomal protein S17E [K02962]
- Mbar_A0454: SSU ribosomal protein S19E [K02966]
- Mbar_A0282: SSU ribosomal protein S24E [K02974]
- Mbar_A1568: SSU ribosomal protein S27E [K02978]
- Mbar_A0281: SSU ribosomal protein S27AE [K02977]
- Mbar_A3387: SSU ribosomal protein S28E [K02979]
- Mbar_A1423: SSU ribosomal protein S2P [K02967]
- Mbar_A0104: SSU ribosomal protein S3P [K02982]
- Mbar_A0077: SSU ribosomal protein S4P [K02986]
- Mbar_A0090: SSU ribosomal protein S5P [K02988]
- Mbar_A3687: SSU ribosomal protein S7P [K02992]
- Mbar_A0095: SSU ribosomal protein S8P [K02994]
- Mbar_A1426: SSU ribosomal protein S9P [K02996]
- Mbar_A3684: SSU ribosomal protein S10P [K02946]
- Mbar_A0076: SSU ribosomal protein S11P [K02948]
- Mbar_A3688: SSU ribosomal protein S12P [K02950]
- Mbar_A0078: SSU ribosomal protein S13P [K02952]
- Mbar_A0096: SSU ribosomal protein S14P [K02954]
- Mbar_A1873: SSU ribosomal protein S15P [K02956]
- Mbar_A0101: SSU ribosomal protein S17P [K02961]
- Mbar_A0106: SSU ribosomal protein S19P [K02965]
- Mbar_A0109: LSU ribosomal protein L4P [K02930]
- Mbar_A3388: LSU ribosomal protein L7AE [K02936]
- Mbar_A1371: LSU ribosomal protein L10AE [K02866]
- Mbar_A2499: LSU ribosomal protein L15E [K02877]
- Mbar_A1428: LSU ribosomal protein L18AE [K02883]
- Mbar_A0460: LSU ribosomal protein LX [K02944]
- Mbar_A0092: LSU ribosomal protein L19E [K02885]
- Mbar_A3231: LSU ribosomal protein L21E [K02889]
- Mbar_A3386: LSU ribosomal protein L24E [K02896]
- Mbar_A3690: LSU ribosomal protein L30E [K02908]
- Mbar_A0458: LSU ribosomal protein L31E [K02910]
- Mbar_A0093: LSU ribosomal protein L32E [K02912]
- Mbar_A3499: LSU ribosomal protein L37E [K02922]
- Mbar_A2508: LSU ribosomal protein L37AE [K02921]
- Mbar_A0457: LSU ribosomal protein L39E [K02924]
- Mbar_A0674: LSU ribosomal protein L40E [K02927]
- Mbar_A1569: LSU ribosomal protein L44E [K02929]
- Mbar_A0614: LSU ribosomal protein L1P [K02863]
- Mbar_A0107: LSU ribosomal protein L2P [K02886]
- Mbar_A0110: LSU ribosomal protein L3P [K02906]
- Mbar_A0097: LSU ribosomal protein L5P [K02931]
- Mbar_A0094: LSU ribosomal protein L6P [K02933]
- Mbar_A0613: LSU ribosomal protein L10P [K02864]
- Mbar_A0615: LSU ribosomal protein L11P [K02867]
- Mbar_A0612: LSU ribosomal protein L12AE [K02869]
- Mbar_A1427: LSU ribosomal protein L13P [K02871]
- Mbar_A0100: LSU ribosomal protein L14P [K02874]
- Mbar_A0088: LSU ribosomal protein L15P [K02876]
- Mbar_A0091: LSU ribosomal protein L18P [K02881]
- Mbar_A0105: LSU ribosomal protein L22P [K02890]
- Mbar_A0108: LSU ribosomal protein L23P [K02892]
- Mbar_A0099: LSU ribosomal protein L24P [K02895]
- Mbar_A0103: LSU ribosomal protein L29P [K02904]
- Mbar_A0089: LSU ribosomal protein L30P [K02907]
